Path2Models BMID000000142070: Biosynthesis of vancomycin group antibiotics
Organism: Halobacteroides halobius (strain ATCC 35273 / DSM 5150 / MD-1)
1 reaction and 1 gene.
The model assigns no subsystems; reactions are grouped by the KEGG pathway of their KEGG reaction, so a group may be only a fragment of its pathway. Arrows are two-way because the pipeline did not curate directions.

reaction | equation | compartment | EC | gene rule | PMID
dTDPglucose 4,6-hydro-lyase | H2O + dTDP-4-dehydro-6-deoxy-alpha-D-glucose ⇌ dTDP-alpha-D-glucose | intracellular | 4.2.1.46 | Halha_2378 | -